Arginine and proline metabolism in Yarrowia lipolytica
Subsystem of v4.1.2 (Halion1/dFBA-Y.lipo), a genome-scale metabolic model of Yarrowia lipolytica. It holds 33 reactions and 19 genes.

- H+ + S-adenosyl-L-methionine => carbon dioxide + S-adenosylmethioninamine in the cytoplasm. adenosylmethionine decarboxylase (EC 4.1.1.50), encoded by YALI0E20361g. PMID 3087344. Reaction included due to orthology with S. cerevisiae gene, added by getModelFromHomology
- putrescine + S-adenosylmethioninamine => 5'-S-methyl-5'-thioadenosine + H+ + spermidine in the cytoplasm. spermidine synthase (EC 2.5.1.16), encoded by YALI0E04763g or YALI0E33143g.
- S-adenosylmethioninamine + spermidine => 5'-S-methyl-5'-thioadenosine + H+ + spermine in the cytoplasm. spermine synthase (EC 2.5.1.22), encoded by YALI0E04763g or YALI0E33143g.
- H2O + oxygen + spermine => hydrogen peroxide + spermidine + 3-aminopropanal in the cytoplasm. poylamine oxidase (EC 1.5.3.17), encoded by YALI0B23430g. PMID 12670477. Reaction curated in iYali4.0
- acetaldehyde + H2O + NAD => acetate + 2 H+ + NADH in the mitochondrion. aldehyde dehydrogenase (acetylaldehyde, NAD) (EC 1.2.1.5), encoded by YALI0C03025g or YALI0D07942g or YALI0E00264g or YALI0F04444g. PMID 15256563. Reaction included due to orthology with S. cerevisiae gene, added by getModelFromHomology
- acetaldehyde + H2O + NADP(+) => acetate + 2 H+ + NADPH in the mitochondrion. aldehyde dehydrogenase (acetylaldehyde, NADP) (EC 1.2.1.5), encoded by YALI0C03025g or YALI0D07942g or YALI0E00264g or YALI0F04444g. PMID 15256563. Reaction included due to orthology with S. cerevisiae gene, added by getModelFromHomology
- H2O + indol-3-ylacetaldehyde + NAD => 2 H+ + indole-3-acetate + NADH in the mitochondrion. aldehyde dehydrogenase (indole-3-acetaldehyde, NAD) (EC 1.2.1.5), encoded by YALI0C03025g or YALI0D07942g or YALI0E00264g or YALI0F04444g. Reaction included due to orthology with S. cerevisiae gene, added by getModelFromHomology
- H2O + indol-3-ylacetaldehyde + NADP(+) => 2 H+ + indole-3-acetate + NADPH in the mitochondrion. aldehyde dehydrogenase (indole-3-acetaldehyde, NADP) (EC 1.2.1.5), encoded by YALI0C03025g or YALI0D07942g or YALI0E00264g or YALI0F04444g. PMID 9675847. Reaction included due to orthology with S. cerevisiae gene, added by getModelFromHomology
- 4-aminobutanal + H2O + NAD => gamma-aminobutyrate + 2 H+ + NADH in the mitochondrion. Aminobutyraldehyde dehydrogenase (EC 1.2.1.5), encoded by YALI0C03025g or YALI0D07942g or YALI0E00264g or YALI0F04444g.
- H2O + L-arginine => ornithine + urea in the cytoplasm. arginase (EC 3.5.3.1), encoded by YALI0E07535g. Reaction included due to orthology and bidirectional BLAST with S. cerevisiae gene, added by getModelFromHomology
- H+ + ornithine => carbon dioxide + putrescine in the cytoplasm. ornithine decarboxylase (EC 4.1.1.17), encoded by YALI0B11330g. Reaction included due to bidirectional BLAST with S. cerevisiae gene, added by getModelFromHomology
- 2-oxoglutarate + ornithine => L-glutamate + L-glutamic 5-semialdehyde in the cytoplasm. ornithine transaminase (EC 2.6.1.13), encoded by YALI0C04433g. Reaction included due to orthology and bidirectional BLAST with S. cerevisiae gene, added by getModelFromHomology
- 2-oxoglutarate + L-aspartate <=> L-glutamate + oxaloacetate in the cytoplasm. aspartate transaminase (EC 2.6.1.1), encoded by YALI0B02178g or YALI0F29337g. PMID 1859361. Reaction included due to bidirectional BLAST with S. cerevisiae gene, added by getModelFromHomology
- ATP + L-glutamate => ADP + L-gamma-glutamyl phosphate in the cytoplasm. glutamate 5-kinase (EC 2.7.2.11), encoded by YALI0A19206g. Reaction included due to orthology and bidirectional BLAST with S. cerevisiae gene, added by getModelFromHomology
- H+ + L-gamma-glutamyl phosphate + NADPH => L-glutamic 5-semialdehyde + NADP(+) + phosphate in the cytoplasm. glutamate-5-semialdehyde dehydrogenase (EC 1.2.1.41), encoded by YALI0E30481g. Reaction included due to orthology and bidirectional BLAST with S. cerevisiae gene, added by getModelFromHomology
- H2O + L-glutamic 5-semialdehyde + NAD <=> H+ + L-glutamate + NADH in the cytoplasm. L-Glutamate 5-semialdehyde:NAD+ oxidoreductase (EC 1.5.1.12), encoded by YALI0B09647g. Reaction included from KEGG
- acetaldehyde + H2O + NADP(+) => acetate + 2 H+ + NADPH in the cytoplasm. aldehyde dehydrogenase (acetaldehyde, NADP) (EC 1.2.1.4), encoded by YALI0C03025g or YALI0D07942g or YALI0E00264g or YALI0F04444g. PMID 15256563. Reaction included due to orthology with S. cerevisiae gene, added by getModelFromHomology
- H2O + indol-3-ylacetaldehyde + NADP(+) => 2 H+ + indole-3-acetate + NADPH in the cytoplasm. aldehyde dehydrogenase (indole-3-acetaldehyde, NADP) (EC 1.2.1.4), encoded by YALI0C03025g or YALI0D07942g or YALI0E00264g or YALI0F04444g. Reaction included due to orthology with S. cerevisiae gene, added by getModelFromHomology
- cytosine + H+ + H2O => ammonium + uracil in the cytoplasm. cytosine deaminase (EC 3.5.4.1), encoded by YALI0F22517g. Reaction included due to orthology with S. cerevisiae gene, added by getModelFromHomology
- 1-pyrroline-3-hydroxy-5-carboxylic acid + 2 H2O + NAD <=> erythro-4-hydroxy-L-glutamic acid + H+ + NADH in the mitochondrion. L-1-pyrroline-3-hydroxy-5-carboxylate dehydrogenase (EC 1.2.1.88), encoded by YALI0B09647g. Reaction included due to orthology and bidirectional BLAST with S. cerevisiae gene, added by getModelFromHomology
- H2O + L-4-hydroxyglutamic semialdehyde + NAD <=> erythro-4-hydroxy-L-glutamic acid + 2 H+ + NADH in the mitochondrion. L-4-hydroxyglutamate semialdehyde dehydrogenase (EC 1.2.1.88), encoded by YALI0B09647g. Reaction included due to orthology and bidirectional BLAST with S. cerevisiae gene, added by getModelFromHomology
- 2-oxoglutarate + erythro-4-hydroxy-L-glutamic acid => L-glutamate + 4-hydroxy-2-oxoglutarate in the mitochondrion. L-erythro-4-hydroxyglutamate:2-oxoglutarate aminotransferase (EC 2.6.1.1), encoded by YALI0B02178g or YALI0F29337g. Reaction included due to orthology with S. cerevisiae gene
- 1-pyrroline-5-carboxylate + 2 H2O + NAD <=> H+ + L-glutamate + NADH in the mitochondrion. 1-pyrroline-5-carboxylate dehydrogenase (EC 1.2.1.88), encoded by YALI0B09647g. PMID 387737. Reaction included due to orthology and bidirectional BLAST with S. cerevisiae gene, added by getModelFromHomology
- L-glutamate + oxaloacetate => 2-oxoglutarate + L-aspartate in the mitochondrion. aspartate transaminase (EC 2.6.1.1), encoded by YALI0B02178g or YALI0F29337g. PMID 1482685. Reaction included due to orthology with S. cerevisiae gene
- 2-oxoglutarate + erythro-4-hydroxy-L-glutamic acid => L-glutamate + 4-hydroxy-2-oxoglutarate in the cytoplasm. L-erythro-4-hydroxyglutamate:2-oxoglutarate aminotransferase (EC 2.6.1.1), encoded by YALI0B02178g or YALI0F29337g. Reaction included due to bidirectional BLAST with S. cerevisiae gene, added by getModelFromHomology
- 1-pyrroline-3-hydroxy-5-carboxylic acid + 2 H+ + NADPH => L-proline + NADP(+) in the cytoplasm. L-hydroxyproline reductase (NADP) (EC 1.5.1.2), encoded by YALI0B14399g. Reaction included due to orthology with S. cerevisiae gene, added by getModelFromHomology
- H2O + oxygen + N(1)-acetylspermine => hydrogen peroxide + 3-aminopropanal + N(1)-acetylspermidine in the cytoplasm. poylamine oxidase (EC 1.5.3.17), encoded by YALI0B23430g. PMID 12670477. Reaction curated in iYali4.0
- H2O + oxygen + N(1)-acetylspermidine => hydrogen peroxide + 3-aminopropanal + N-acetylputrescine in the cytoplasm. polyamine oxidase (EC 1.5.3.17), encoded by YALI0B23430g. PMID 12670477. Reaction curated in iYali4.0
- FAD + L-proline => 1-pyrroline-5-carboxylate + FADH2 in the mitochondrion. proline oxidase (NAD) (EC 1.5.5.2), encoded by YALI0B09625g. Reaction included due to orthology with S. cerevisiae gene, added by getModelFromHomology
- 1-pyrroline-5-carboxylate + 2 H+ + NADPH => L-proline + NADP(+) in the cytoplasm. pyrroline-5-carboxylate reductase (EC 1.5.1.2), encoded by YALI0B14399g. Reaction included due to orthology with S. cerevisiae gene, added by getModelFromHomology
- 2-oxoglutarate + L-aspartate <=> L-glutamate + oxaloacetate in the peroxisome. aspartate transaminase (EC 2.6.1.1), encoded by YALI0B02178g or YALI0F29337g. PMID 9288922. Reaction included due to bidirectional BLAST with S. cerevisiae gene, added by getModelFromHomology
- 3-(4-hydroxyphenyl)pyruvate + L-glutamate => 2-oxoglutarate + L-tyrosine in the peroxisome. tyrosine transaminase (EC 2.6.1.1), encoded by YALI0B02178g or YALI0F29337g. Reaction included due to bidirectional BLAST with S. cerevisiae gene, added by getModelFromHomology
- 2-oxoglutarate + erythro-4-hydroxy-L-glutamic acid => 4-hydroxy-2-oxoglutarate + L-glutamate in the peroxisome. L-erythro-4-hydroxyglutamate:2-oxoglutarate aminotransferase (EC 2.6.1.1), encoded by YALI0B02178g or YALI0F29337g. Reaction included due to bidirectional BLAST with S. cerevisiae gene, added by getModelFromHomology

Genes: YALI0B09647g, YALI0E20361g, YALI0C03025g, YALI0D07942g, YALI0E00264g, YALI0F04444g, YALI0E07535g, YALI0B02178g, YALI0F29337g, YALI0F22517g, YALI0A19206g, YALI0E30481g, YALI0B14399g, YALI0B11330g, YALI0C04433g, YALI0B23430g, YALI0B09625g, YALI0E04763g, YALI0E33143g